One subsystem of Gut microbiome atlas model msp_0347, a genome-scale metabolic model of Clostridium paraputrificum (metagenomic species pangenome msp_0347): 25 reactions.
The model file names no subsystems; reactions are grouped by the subsystem or pathway that their identifiers have in BiGG, VMH, KEGG or MetaCyc, so a group may be only a fragment of its pathway.

- UDP-glucose <-> UDP-galactose in the cytosol. UDPglucose 4-epimerase (EC 5.1.3.2), no gene assigned.
- UDP-galactose <-> UDP-D-galacto-1,4-furanose in the cytosol. UDP-D-galactopyranose furanomutase (EC 5.4.99.9), no gene assigned.
- UDP-glucose + D-Galactose 1-phosphate <-> UDP-galactose + Glucose-1-phosphate in the cytosol. UDPglucose:alpha-D-galactose-1-phosphate uridylyltransferase (EC 2.7.7.12), no gene assigned.
- H2O + Galactosylglycerol -> Glycerol + Galactose in the cytosol. Galactosylglycerol galactohydrolase (EC 3.2.1.22), no gene assigned.
- ATP + Galactose -> ADP + D-Galactose 1-phosphate in the cytosol. ATP:D-galactose 1-phosphotransferase (EC 2.7.1.6), no gene assigned.
- H2O + O2 + Galactose -> H2O2 + H+ + D-Galactonate in the cytosol. D-Galactose:oxygen 6-oxidoreductase (EC 1.1.3.9), no gene assigned.
- D-Galactonate -> H2O + 2-Dehydro-3-deoxy-D-galactonate in the cytosol. D-Galactonate hydro-lyase (EC 4.2.1.6), no gene assigned.
- H2O + Galactinol -> Galactose + L-Inositol in the cytosol. 1-alpha-D-Galactosyl-myo-inositol galactohydrolase (EC 3.2.1.22), no gene assigned.
- H2O + Epimelibiose -> Galactose + D-Mannose in the cytosol. Epimelibiose galactohydrolase (EC 3.2.1.22), no gene assigned.
- H2O + Melibiitol -> Galactose + Sorbitol in the cytosol. Melibiitol galactohydrolase (EC 3.2.1.22), no gene assigned.
- 6-Phospho-D-galactose <-> D-Tagatose 6-phosphate in the cytosol. D-Galactose 6-phosphate ketol-isomerase (EC 5.3.1.26), no gene assigned.
- ATP + D-Tagatose 6-phosphate -> ADP + D-Tagatose 1,6-biphosphate in the cytosol. ATP:D-tagatose-6-phosphate 1-phosphotransferase (EC 2.7.1.11, 2.7.1.144, 2.7.1.145, 2.7.1.56), no gene assigned.
- D-Tagatose 1,6-biphosphate <-> Glycerone-phosphate + Glyceraldehyde3-phosphate in the cytosol. D-Tagatose 1,6-bisphosphate triosephosphate lyase (EC 4.1.2.40), no gene assigned.
- ITP + D-Tagatose 6-phosphate <-> IDP + D-Tagatose 1,6-biphosphate in the cytosol. ITP:D-Tagatose 6-phosphate 1-phosphotransferase (EC 2.7.1.11), no gene assigned.
- CTP + D-Tagatose 6-phosphate -> CDP + D-Tagatose 1,6-biphosphate in the cytosol. CTP:D-Tagatose 6-phosphate 1-phosphotransferase (EC 2.7.1.11), no gene assigned.
- UTP + D-Tagatose 6-phosphate -> UDP + D-Tagatose 1,6-biphosphate in the cytosol. UTP:D-Tagatose 6-phosphate 1-phosphotransferase (EC 2.7.1.11), no gene assigned.
- H2O + Stachyose -> Galactose + Melitose in the cytosol. a-galactosidase (stachyose) (EC 3.2.1.22), no gene assigned.
- H2O + Melitose -> Sucrose + Galactose in the cytosol. Raffinose galactohydrolase (EC 3.2.1.22), no gene assigned.
- H2O + Sucrose -> D-Glucose + D-Fructose in the cytosol. alpha-D-Glucoside glucohydrolase (EC 3.2.1.20, 3.2.1.26, 3.2.1.48), no gene assigned.
- H2O + Melitose -> D-Fructose + Melibiose in the cytosol. Raffinose fructohydrolase (EC 3.2.1.26), no gene assigned.
- H2O + Melibiose -> D-Glucose + Galactose in the cytosol. alpha-D-Glucoside glucohydrolase (EC 3.2.1.20, 3.2.1.22), no gene assigned.
- H2O + Stachyose -> D-Fructose + Manninotriose in the cytosol. Stachyose fructohydrolase (EC 3.2.1.26), no gene assigned.
- H2O + Manninotriose -> Galactose + Melibiose in the cytosol. rxn03838 (EC 3.2.1.22), no gene assigned.
- H+ + N-Acetyl-D-chondrosamine + Protein N-pros-phosphohistidine -> N-Acetyl-D-galactosamine 6-phosphate + Protein histidine in the cytosol. Protein-N(pai)-phosphohistidine:N-Acetyl-D-galactosamine (EC 2.7.1.69), no gene assigned.
- H+ + D-Chondrosamine + Protein N-pros-phosphohistidine -> D-Galactosamine 6-phosphate + Protein histidine in the cytosol. Protein-N(pai)-phosphohistidine:D-Galactosamine (EC 2.7.1.69), no gene assigned.

Subsystem: Galactose metabolism